One subsystem of AGORA2 Lactobacillus paracasei UW1, a genome-scale metabolic model of Lactobacillus paracasei UW1, version 2.01: 8 reactions and 10 genes.
Reactions are grouped by the subsystem they have in other AGORA2 strains.

1. Alanyl Aminopeptidase (Cys-Gly), EC 3.4.11.1, 3.4.11.2, 3.4.11.23, 3.4.13.-, 3.4.13.18
   L-cysteinylglycine + H2O => L-cysteine + Glycine  (cytoplasm)
   Genes: LCAUW1_RS08270 or LCAUW1_RS05775 or LCAUW1_RS11630 or WP_003566310.1

2. Gamma-Glutamylcysteine Synthetase, EC 6.3.2.2
   ATP + L-cysteine + L-glutamate => ADP + gamma-L-Glutamyl-L-cysteine + H+ + phosphate  (cytoplasm)
   Genes: WP_003598406.1 or LCAUW1_RS07815

3. Glutathione Synthetase, EC 6.3.2.3
   ATP + gamma-L-Glutamyl-L-cysteine + Glycine => ADP + Reduced glutathione + H+ + phosphate  (cytoplasm)

4. Glutathione: 15-HPETE oxidoreductase
   15(S)-HPETE(1-) + 2 Reduced glutathione <=> Oxidized glutathione + H2O + (15S)-15-Hydroxy-5,8,11-cis-13-trans-eicosatetraenoate  (cytoplasm)
   Genes: WP_003564137.1

5. glutathione disulfide reductase, EC 1.8.1.7
   2 Reduced glutathione + NADP+ <=> Oxidized glutathione + H+ + NADPH  (cytoplasm)
   Genes: WP_003599990.1 or WP_003599610.1

6. Glutathione Peroxidase, EC 1.11.1.9
   2 Reduced glutathione + Hydrogen peroxide => Oxidized glutathione + 2 H2O  (cytoplasm)
   Genes: WP_003564137.1 or WP_003564137.1

7. Gamma-glutamyltransferase, EC 2.3.2.2
   L-cysteinylglycine + L-glutamate => Reduced glutathione + H2O  (cytoplasm)

8. trypanothione:hydroperoxide oxidoreductase
   N1,N8-Bis(glutathionyl)spermidine + Hydroperoxide <=> H2O + ROH + Trypanothione disulfide  (cytoplasm)
   Genes: WP_003567571.1

Subsystem: Glutathione metabolism